Triacylglycerol Degradation TG(18:0/20:1(13Z)/18:1(11Z)) (SMP0012723, PW013586)

Organism: Arabidopsis thaliana
Category: Metabolic

Description
In higher plants, the primary seed storage reserve is triacylglycerol rather than carbohydrates. Thus, triacylglycerol degradation is an important pathway from which plants obtain energy for growth. First, triacylglycerol lipase, an enzyme localized to the oil body (storage vacuole) membrane, catalyzes the conversion of a triglyceride into a 1,2-diglyceride. Second, the predicted enzyme diglyceride lipase (coloured orange in the image) is theorized to catalyze the conversion of a 1,2-diglyceride iinto a 2-acylglycerol. Third, a 2-acylglycerol is spontaneously converted into a 1-monoglyceride. Fourth, acylhydrolase catalyzes the conversion of a 1-monoglyceride into glycerol. Fifth, glycerol kinase catalyzes the conversion of glycerol into glycerol 3-phosphate. Sixth, glycerol-3-phosphate dehydrogenase (coloured dark green in the image), localized to the mitochondrial inner membrane, catalyzes the conversion of glycerol 3-phosphate into glycerone phosphate.

Proteins
glycerol kinase (NHO1, Q9M8L4); acylhydrolase (DSEL, O49523); glycerol 3-phosphate transporter (?, Z0Z000); glycerol-3-phosphate dehydrogenase (SDP6, Q9SS48); diglyceride lipase (?, Z0Z000); triacylglycerol lipase (SDP1, Q9LZA6)

Metabolites
Adenosine diphosphate; Adenosine triphosphate; DG(18:0/20:1(13Z)/0:0); Glycerol; Glycerol 3-phosphate; Glycerone phosphate; Hydrogen Ion; MG(0:0/20:1(13Z)/0:0); MG(20:1(13Z)/0:0/0:0); Paullinic acid; Stearic acid; TG(18:0/20:1(13Z)/18:1(11Z)); Water; an electron-transfer quinone; cis-Vaccenic acid; electron-transfer quinol

Reactions and transport
1. TG(18:0/20:1(13Z)/18:1(11Z)) + Water => Hydrogen Ion + DG(18:0/20:1(13Z)/0:0) + cis-Vaccenic acid; enzyme: triacylglycerol lipase (SDP1); EC 3.1.1.3
2. Water + DG(18:0/20:1(13Z)/0:0) => Stearic acid + Hydrogen Ion + MG(0:0/20:1(13Z)/0:0); enzyme: diglyceride lipase (?); EC 3.1.1.34/3.1.1.79
3. MG(0:0/20:1(13Z)/0:0) => MG(20:1(13Z)/0:0/0:0); spontaneous
4. Water + MG(20:1(13Z)/0:0/0:0) => Glycerol + Paullinic acid + Hydrogen Ion; enzyme: acylhydrolase (DSEL); EC 3.1.1.23
5. Glycerol + Adenosine triphosphate <=> Adenosine diphosphate + Hydrogen Ion + Glycerol 3-phosphate; enzyme: glycerol kinase (NHO1); EC 2.7.1.30
6. Transport: Glycerol 3-phosphate [Cytosol] => Glycerol 3-phosphate [Mitochondrial Inner Membrane]; transporter: glycerol 3-phosphate transporter (?)
7. Glycerol 3-phosphate + an electron-transfer quinone => Glycerone phosphate + electron-transfer quinol; enzyme: glycerol-3-phosphate dehydrogenase (SDP6); EC 1.1.5.3

Linked pathways
diacylglycerol and triacylglycerol biosynthesis via TG(18:0/20:1(13Z)/18:1(11Z))

References
PMID 22303259, PMID 21477884, PMID 14756771, PMID 12586344